One subsystem of Lactobacillus fructivorans KCTC 3543 (Tjmoutinho/Lactobacillus), a genome-scale metabolic model of Fructilactobacillus fructivorans: 11 reactions and 7 genes.
The model file names no subsystems; reactions are grouped by the subsystem or pathway that their identifiers have in BiGG, VMH, KEGG or MetaCyc, so a group may be only a fragment of its pathway.

- Ornithine + H+ → CO2 + Putrescine in the cytosol. L-ornithine carboxy-lyase (putrescine-forming) (EC 4.1.1.17), encoded by 941770_._3_._peg_._1080.
- L-Glutamate5-semialdehyde → H2O + H+ + 1-Pyrroline-5-carboxylate in the cytosol. L-glutamate 5-semialdehyde dehydratase (spontaneous), no gene assigned.
- NADP + L-Proline ⇌ NADPH + 2 H+ + 1-Pyrroline-5-carboxylate in the cytosol. L-Proline:NADP+ 5-oxidoreductase (EC 1.5.1.2), encoded by 941770_._3_._peg_._937.
- NAD + L-Proline ⇌ NADH + 2 H+ + 1-Pyrroline-5-carboxylate in the cytosol. L-Proline:NAD+ 5-oxidoreductase (EC 1.5.1.2), encoded by 941770_._3_._peg_._937.
- H2O + NADP + gamma-glutamyl-gamma-butyraldehyde → NADPH + 2 H+ + gamma-Glutamyl-GABA in the cytosol. gamma-glutamyl-gamma aminobutyric acid dehydrogenase (EC 1.2.1.-), encoded by 941770_._3_._peg_._1085.
- H2O + L-Arginine → NH3 + Citrulline in the cytosol. L-Arginine iminohydrolase (EC 3.5.3.6), encoded by (941770_._3_._peg_._748 or 941770_._3_._peg_._805) or (941770_._3_._peg_._748 or 941770_._3_._peg_._805).
- H2O + 4-Guanidinobutanoate ⇌ Urea + GABA in the cytosol. 4-Guanidinobutanoate amidinohydrolase (EC 3.5.3.7), encoded by 941770_._3_._peg_._407.
- H2O + NAD + 4-Aminobutanal → NADH + 2 H+ + GABA in the cytosol. 4-aminobutanal:NAD+ 1-oxidoreductase (EC 1.2.1.-, 1.2.1.19, 1.2.1.3), encoded by 941770_._3_._peg_._1085.
- H2O + NAD + gamma-glutamyl-gamma-butyraldehyde → NADH + 2 H+ + gamma-Glutamyl-GABA in the cytosol. rxn05126 (EC 1.2.1.-), encoded by 941770_._3_._peg_._1085.
- 2 H2O + 2 H+ + N2-Succinyl-L-arginine → CO2 + 2 NH3 + N2-Succinyl-L-ornithine in the cytosol. N2-succinyl-L-arginine iminohydrolase (decarboxylating) (EC 2.6.1.69, 3.5.3.23), encoded by 941770_._3_._peg_._748 or 941770_._3_._peg_._805.
- Ornithine + Carbamoylphosphate → Phosphate + H+ + Citrulline in the cytosol. Carbamoyl-phosphate:L-ornithine carbamoyltransferase (EC 2.1.3.3), encoded by 941770_._3_._peg_._749.

Subsystem: Arginine and proline metabolism